Glyoxylate and dicarboxylate metabolism in an organism that the file does not name
Subsystem of halo_keggmodel_30 (Halo-GEM), a genome-scale metabolic model of an organism that the file does not name. It holds 33 reactions and 65 genes.

1. hydrogen-peroxide:hydrogen-peroxide oxidoreductase (R00009), EC 1.11.1.6, 1.11.1.21
   2 Hydrogen peroxide ⇌ 2 H2O + Oxygen  (system)
   Genes: g3018
   Note: Included by getKEGGModelFromOrganism (using HMMs)

2. L-glutamate:ferredoxin oxidoreductase (transaminating) (R00021), EC 1.4.7.1
   2 L-Glutamate + 2 Oxidized ferredoxin ⇌ 2-Oxoglutarate + L-Glutamine + 2 H+ + 2 Reduced ferredoxin  (system)
   Genes: g2686 or g2685
   Note: Included by getKEGGModelFromOrganism (using HMMs)

3. Acetate:CoA ligase (AMP-forming) (R00235), EC 6.2.1.1
   ATP + CoA + Acetate ⇌ Diphosphate + AMP + Acetyl-CoA  (system)
   Genes: g1128 or g3282
   Note: Included by getKEGGModelFromOrganism (using HMMs)

4. Acetyl-CoA:acetyl-CoA C-acetyltransferase (R00238), EC 2.3.1.9
   2 Acetyl-CoA ⇌ CoA + Acetoacetyl-CoA  (system)
   Genes: g2299 or g3280 or g3298 or g2206
   Note: Included by getKEGGModelFromOrganism (using HMMs)

5. (R)-3-Hydroxybutanoyl-CoA:NADP+ oxidoreductase (R01977), EC 1.1.1.36
   NADP+ + (R)-3-Hydroxybutanoyl-CoA ⇌ NADPH + H+ + Acetoacetyl-CoA  (system)
   Genes: g2384 or g0321 or g3283 or g0091
   Note: Included by getKEGGModelFromOrganism (using HMMs)

6. acetyl-CoA:oxaloacetate C-acetyltransferase (thioester-hydrolysing) (R00351), EC 2.3.3.1, 2.3.3.3, 2.3.3.16
   CoA + Citrate ⇌ H2O + Acetyl-CoA + Oxaloacetate  (system)
   Genes: g3026
   Note: Included by getKEGGModelFromOrganism (using HMMs)

7. acetyl-CoA:glyoxylate C-acetyltransferase (thioester-hydrolysing, carboxymethyl-forming); (R00472), EC 2.3.3.9
   CoA + (S)-Malate ⇌ H2O + Acetyl-CoA + Glyoxylate  (system)
   Genes: g1771
   Note: Included by getKEGGModelFromOrganism (using HMMs)

8. glyoxylate carboxy-lyase (dimerizing; tartronate-semialdehyde-forming) (R00013), EC 4.1.1.47
   2 Glyoxylate ⇌ CO2 + 2-Hydroxy-3-oxopropanoate  (system)
   Genes: g3355
   Note: Included by getKEGGModelFromOrganism (using HMMs)

9. hydroxypyruvate aldose-ketose-isomerase (R01394), EC 5.3.1.22
   Hydroxypyruvate ⇌ 2-Hydroxy-3-oxopropanoate  (system)
   Genes: g3356 or g1509
   Note: Included by getKEGGModelFromOrganism (using HMMs)

10. (R)-Glycerate:NAD+ oxidoreductase (R01745), EC 1.1.1.60
   NAD+ + D-Glycerate ⇌ NADH + H+ + 2-Hydroxy-3-oxopropanoate  (system)
   Genes: g3025 or g3357
   Note: Included by getKEGGModelFromOrganism (using HMMs)

11. (R)-Glycerate:NADP+ oxidoreductase (R01747), EC 1.1.1.60
   NADP+ + D-Glycerate ⇌ NADPH + H+ + 2-Hydroxy-3-oxopropanoate  (system)
   Genes: g3025 or g3357
   Note: Included by getKEGGModelFromOrganism (using HMMs)

12. glycolate:NADP+ oxidoreductase (R00465), EC 1.1.1.79
   NADP+ + Glycolate ⇌ NADPH + Glyoxylate + H+  (system)
   Genes: g1049 or g3620
   Note: Included by getKEGGModelFromOrganism (using HMMs)

13. 4-hydroxy-2-oxoglutarate glyoxylate-lyase (pyruvate-forming) (R00470), EC 4.1.3.16, 4.1.3.42
   4-Hydroxy-2-oxoglutarate ⇌ Pyruvate + Glyoxylate  (system)
   Genes: g3429
   Note: Included by getKEGGModelFromOrganism (using HMMs)

14. glycolate:oxygen 2-oxidoreductase (R00475), EC 1.1.3.15
   Oxygen + Glycolate ⇌ Hydrogen peroxide + Glyoxylate  (system)
   Genes: g1103 or g1604 or g3204 or g2638 or g1104 or g1105
   Note: Included by getKEGGModelFromOrganism (using HMMs)

15. isocitrate glyoxylate-lyase (succinate-forming) (R00479), EC 4.1.3.1
   Isocitrate ⇌ Succinate + Glyoxylate  (system)
   Genes: g3072
   Note: Included by getKEGGModelFromOrganism (using HMMs)

16. succinyl-CoA:mesaconate CoA-transferase (R10904), EC 2.8.3.-
   Succinyl-CoA + Mesaconate ⇌ Succinate + 2-Methylfumaryl-CoA  (system)
   Genes: g2670
   Note: Included by getKEGGModelFromOrganism (using HMMs)

17. Glycolate:NAD+ oxidoreductase (R00717), EC 1.1.1.26, 1.1.1.29
   NAD+ + Glycolate ⇌ NADH + Glyoxylate + H+  (system)
   Genes: g3899
   Note: Included by getKEGGModelFromOrganism (using HMMs)

18. (S)-malate:NAD+ oxidoreductase (R00342), EC 1.1.1.37, 1.1.1.299
   NAD+ + (S)-Malate ⇌ NADH + Oxaloacetate + H+  (system)
   Genes: g0610
   Note: Included by getKEGGModelFromOrganism (using HMMs)

19. 10-Formyltetrahydrofolate amidohydrolase (R00944), EC 3.5.1.10
   H2O + 10-Formyltetrahydrofolate ⇌ Formate + Tetrahydrofolate  (system)
   Genes: g3677 or g2506 or g2364
   Note: Included by getKEGGModelFromOrganism (using HMMs)

20. formate:NAD+ oxidoreductase (R00519), EC 1.17.1.9
   NAD+ + Formate ⇌ NADH + CO2 + H+  (system)
   Genes: g2354 or g1420 or g1419 or g1418 or g2352
   Note: Included by getKEGGModelFromOrganism (using HMMs)

21. N-Formyl-L-kynurenine amidohydrolase (R01959), EC 3.5.1.9
   H2O + L-Formylkynurenine ⇌ Formate + L-Kynurenine  (system)
   Genes: g2382
   Note: Included by getKEGGModelFromOrganism (using HMMs)

22. 5,10-Methylenetetrahydrofolate:glycine hydroxymethyltransferase (R00945), EC 2.1.2.1
   H2O + Glycine + 5,10-Methylenetetrahydrofolate ⇌ L-Serine + Tetrahydrofolate  (system)
   Genes: g0652 or g2359
   Note: Included by getKEGGModelFromOrganism (using HMMs)

23. glycine synthase; (R01221), EC 1.4.4.2, 1.8.1.4, 2.1.2.10
   NAD+ + Glycine + Tetrahydrofolate ⇌ NADH + CO2 + Ammonia + H+ + 5,10-Methylenetetrahydrofolate  (system)
   Genes: g3933 or g3930 or g3033 or g2494 or g3932
   Note: Included by getKEGGModelFromOrganism (using HMMs)

24. (S)-malate:CoA ligase (ADP-forming) (R01256), EC 6.2.1.9
   ATP + CoA + (S)-Malate ⇌ ADP + Orthophosphate + L-Malyl-CoA  (system)
   Genes: g3035 or g3034
   Note: Included by getKEGGModelFromOrganism (using HMMs)

25. citrate hydro-lyase (cis-aconitate-forming) (R01325), EC 4.2.1.3
   Citrate ⇌ H2O + cis-Aconitate  (system)
   Genes: g1297 or g3230 or g3689 or g3688
   Note: Included by getKEGGModelFromOrganism (using HMMs)

26. isocitrate hydro-lyase (cis-aconitate-forming) (R01900), EC 4.2.1.3
   Isocitrate ⇌ H2O + cis-Aconitate  (system)
   Genes: g1297 or g3230 or g3689 or g3688
   Note: Included by getKEGGModelFromOrganism (using HMMs)

27. 2-phosphoglycolate phosphohydrolase (R01334), EC 3.1.3.18
   H2O + 2-Phosphoglycolate ⇌ Orthophosphate + Glycolate  (system)
   Genes: g3199 or g0328 or g3390
   Note: Included by getKEGGModelFromOrganism (using HMMs)

28. D-Glycerate:NAD+ 2-oxidoreductase (R01388), EC 1.1.1.26, 1.1.1.29, 1.1.1.81
   NAD+ + D-Glycerate ⇌ NADH + H+ + Hydroxypyruvate  (system)
   Genes: g3899 or g1049 or g3620
   Note: Included by getKEGGModelFromOrganism (using HMMs)

29. D-Glycerate:NADP+ 2-oxidoreductase (R01392), EC 1.1.1.79, 1.1.1.81
   NADP+ + D-Glycerate ⇌ NADPH + H+ + Hydroxypyruvate  (system)
   Genes: g1049 or g3620
   Note: Included by getKEGGModelFromOrganism (using HMMs)

30. propanoyl-CoA:carbon-dioxide ligase (ADP-forming) (R01859), EC 6.4.1.3
   ATP + Propanoyl-CoA + HCO3- ⇌ ADP + Orthophosphate + (S)-Methylmalonyl-CoA  (system)
   Genes: g0255 or g0079 or g0253
   Note: Included by getKEGGModelFromOrganism (using HMMs)

31. meso-tartaric acid:NAD+ oxidoreductase (R02545), EC 1.1.1.93
   NAD+ + meso-Tartaric acid ⇌ NADH + H+ + 2-Hydroxy-3-oxosuccinate  (system)
   Genes: g1020 or g0731
   Note: Included by getKEGGModelFromOrganism (using HMMs)

32. tartrate dehydrogenase (R06180), EC 1.1.1.93
   NAD+ + (R,R)-Tartaric acid ⇌ NADH + H+ + 2-Hydroxy-3-oxosuccinate  (system)
   Genes: g1020 or g0731
   Note: Included by getKEGGModelFromOrganism (using HMMs)

33. ATP:(R)-glycerate 2-phosphotransferase (R08572), EC 2.7.1.165
   ATP + D-Glycerate ⇌ ADP + 2-Phospho-D-glycerate  (system)
   Genes: g1238 or g3358
   Note: Included by getKEGGModelFromOrganism (using HMMs)

Genes: g3018, g3355, g2686, g2685, g1128, g3282, g2299, g3280, g3298, g2206, g0610, g3026, g1049, g3620, g3429, g1771, g1103, g1604, g3204, g2638, g1104, g1105, g3072, g2354, g1420, g1419, g1418, g2352, g3899, g3677, g2506, g2364, g0652, g2359, g3933, g3930, g3033, g2494, g3932, g3035, g3034, g1297, g3230, g3689, g3688, g3199, g0328, g3390, g3356, g1509, g3025, g3357, g0255, g0079, g0253, g2382, g2384, g0321, g3283, g0091, g1020, g0731, g1238, g3358, g2670